A KEGG organism pathway
Organism: Fuerstiella marisgermanici (Prokaryotes > Bacteria > Planctomycetota > Fuerstiella) (part 1 of 2)
Projected from a reference pathway through KEGG orthologs, so not all of it need apply to this organism.

[Reaction sequence 1]
Step 1: L-Aspartate <=> 4-Phospho-L-aspartate. ATP + L-Aspartate <=> ADP + 4-Phospho-L-aspartate (R00480, EC 2.7.2.4). Catalysed by aspartate kinase: lysC (Fuma_01483).
Step 2: 4-Phospho-L-aspartate <=> L-Aspartate 4-semialdehyde. L-Aspartate 4-semialdehyde + Orthophosphate + NADP+ <=> 4-Phospho-L-aspartate + NADPH + H+ (R02291, EC 1.2.1.11). Catalysed by aspartate-semialdehyde dehydrogenase: asd (Fuma_01359).
Step 3: L-Aspartate 4-semialdehyde <=> L-2,4-Diaminobutanoate. L-Glutamate + L-Aspartate 4-semialdehyde <=> 2-Oxoglutarate + L-2,4-Diaminobutanoate (R06977, EC 2.6.1.76). Catalysed by diaminobutyrate-2-oxoglutarate transaminase: ectB (Fuma_05101).
Step 4: L-2,4-Diaminobutanoate <=> N(gamma)-Acetyldiaminobutyrate. L-2,4-Diaminobutanoate + Acetyl-CoA <=> N(gamma)-Acetyldiaminobutyrate + CoA (R06978, EC 2.3.1.178). Catalysed by L-2,4-diaminobutyric acid acetyltransferase: ectA (Fuma_05102).
Step 5: N(gamma)-Acetyldiaminobutyrate <=> Ectoine. N(gamma)-Acetyldiaminobutyrate <=> H2O + Ectoine (R06979, EC 4.2.1.108). Catalysed by L-ectoine synthase: ectC (Fuma_05100).

[Reaction sequence 2]
Step 1: beta-D-Glucose 6-phosphate <=> D-Glucono-1,5-lactone 6-phosphate. beta-D-Glucose 6-phosphate + NADP+ <=> D-Glucono-1,5-lactone 6-phosphate + NADPH + H+ (R02736, EC 1.1.1.363, 1.1.1.49). Catalysed by glucose-6-phosphate 1-dehydrogenase: zwf (Fuma_03763). Alternatively: beta-D-Glucose 6-phosphate + NAD+ <=> D-Glucono-1,5-lactone 6-phosphate + NADH + H+ (R10907, EC 1.1.1.363). Catalysed by glucose-6-phosphate 1-dehydrogenase: zwf.
Step 2: D-Glucono-1,5-lactone 6-phosphate <=> 6-Phospho-D-gluconate. D-Glucono-1,5-lactone 6-phosphate + H2O <=> 6-Phospho-D-gluconate (R02035, EC 3.1.1.31). Catalysed by 6-phosphogluconolactonase: pgl_1 (Fuma_03290), pgl_2 (Fuma_03345), pgl_3 (Fuma_05203).
Step 3: 6-Phospho-D-gluconate <=> D-Ribulose 5-phosphate. 6-Phospho-D-gluconate + NADP+ <=> D-Ribulose 5-phosphate + CO2 + NADPH + H+ (R01528, EC 1.1.1.44). Catalysed by 6-phosphogluconate dehydrogenase: gndA (Fuma_05348). Alternatively: 6-Phospho-D-gluconate + NAD+ <=> D-Ribulose 5-phosphate + CO2 + NADH + H+ (R10221, EC 1.1.1.343). Catalysed by 6-phosphogluconate dehydrogenase: gndA.

[Reaction sequence 3]
Step 1: Sulfate <=> Adenylyl sulfate. ATP + Sulfate <=> Diphosphate + Adenylyl sulfate (R00529, EC 2.7.7.4). Catalysed by sulfate adenylyltransferase: sat (Fuma_00990).
Step 2: Adenylyl sulfate <=> 3'-Phosphoadenylyl sulfate. ATP + Adenylyl sulfate <=> ADP + 3'-Phosphoadenylyl sulfate (R00509, EC 2.7.1.25). Catalysed by adenylylsulfate kinase: cysC (Fuma_01970).
Step 3: 3'-Phosphoadenylyl sulfate <=> Sulfite. Thioredoxin + 3'-Phosphoadenylyl sulfate <=> Thioredoxin disulfide + Sulfite + Adenosine 3',5'-bisphosphate (R02021, EC 1.8.4.8). Catalysed by phosphoadenosine phosphosulfate reductase: cysH (Fuma_05578).
Step 4: Sulfite <=> Hydrogen sulfide. Hydrogen sulfide + 6 Oxidized ferredoxin + 3 H2O <=> Sulfite + 6 Reduced ferredoxin + 6 H+ (R00859, EC 1.8.7.1). Catalysed by sulfite reductase (ferredoxin): sir_1 (Fuma_00831).

[Reaction sequence 4]
Step 1: Nitrate => Nitrite. Nitrite + Acceptor + H2O <=> Nitrate + Reduced acceptor (R00798, EC 1.7.99.-). Catalysed by nitrate reductase (cytochrome): napA (Fuma_03502); nitrate reductase (cytochrome), electron transfer subunit: Fuma_03503. Alternatively: 2 Ferrocytochrome + Nitrate <=> 2 Ferricytochrome + Nitrite + H2O (R03071, EC 1.9.6.1). Catalysed by nitrate reductase (cytochrome): napA.
Step 2: Nitrite <=> Ammonia. Ammonia + 2 H2O + 6 Ferricytochrome c <=> Nitrite + 6 Ferrocytochrome c + 6 H+ (R05712, EC 1.7.2.2). Catalysed by nitrite reductase (cytochrome c-552): nrfA (Fuma_06370); cytochrome c nitrite reductase small subunit: nrfH (Fuma_06369).

[Reaction sequence 5]
Step 1: Acetyl-CoA <=> Acetyl phosphate. Acetyl-CoA + Orthophosphate <=> CoA + Acetyl phosphate (R00230, EC 2.3.1.8). Catalysed by putative phosphotransacetylase: pduL (Fuma_03481).
Step 2: Acetyl phosphate <=> Acetate. ATP + Acetate <=> ADP + Acetyl phosphate (R00315, EC 2.7.2.1). Catalysed by acetate kinase: ackA (Fuma_03484).

[Reaction sequence 6 (genes listed for only part of it)]
Step 1: Acetyl-CoA <=> Pyruvate. 2 Reduced ferredoxin + Acetyl-CoA + CO2 + 2 H+ <=> 2 Oxidized ferredoxin + Pyruvate + CoA (R01196, EC 1.2.7.1, 1.2.7.11). Catalysed by 2-oxoglutarate/2-oxoacid ferredoxin oxidoreductase subunit alpha: korA (Fuma_06668); 2-oxoglutarate/2-oxoacid ferredoxin oxidoreductase subunit beta: korB (Fuma_06669); pyruvate-ferredoxin/flavodoxin oxidoreductase: nifJ (Fuma_01331). Alternatively: Pyruvate + CoA + Oxidized flavodoxin <=> Acetyl-CoA + CO2 + Reduced flavodoxin (R10866, EC 1.2.8.1). Catalysed by pyruvate-ferredoxin/flavodoxin oxidoreductase: nifJ.
Step 2: Pyruvate <=> Phosphoenolpyruvate. ATP + Pyruvate + Orthophosphate <=> AMP + Phosphoenolpyruvate + Diphosphate (R00206, EC 2.7.9.1). Catalysed by pyruvate, orthophosphate dikinase: ppdK (Fuma_02352).
Step 3: Phosphoenolpyruvate <=> Oxaloacetate. Reaction R00345. No gene is listed for this step.
  Alternative to steps 2-3: Pyruvate <=> Oxaloacetate. ATP + Pyruvate + HCO3- <=> ADP + Orthophosphate + Oxaloacetate (R00344, EC 6.4.1.1). Catalysed by pyruvate carboxylase: cfiB (Fuma_05000).
Step 4: Oxaloacetate <=> (S)-Malate. (S)-Malate + NAD+ <=> Oxaloacetate + NADH + H+ (R00342, EC 1.1.1.37). Catalysed by malate dehydrogenase: mdh_1 (Fuma_01502).
Step 5: (S)-Malate <=> Fumarate. (S)-Malate <=> Fumarate + H2O (R01082, EC 4.2.1.2). Catalysed by fumarate hydratase, class II: fumC (Fuma_04666).
Step 6: Fumarate <=> Succinate. Quinone + Succinate <=> Hydroquinone + Fumarate (R02164, EC 1.3.5.1). Catalysed by succinate dehydrogenase flavoprotein subunit: frdA_1 (Fuma_00166), frdA_2 (Fuma_04582); succinate dehydrogenase iron-sulfur subunit: frdB_1 (Fuma_00165), frdB_2 (Fuma_04581); succinate dehydrogenase cytochrome b subunit: Fuma_00167, Fuma_04583.
Step 7: Succinate <=> Succinyl-CoA. ATP + Succinate + CoA <=> ADP + Orthophosphate + Succinyl-CoA (R00405, EC 6.2.1.5). Catalysed by succinyl-CoA synthetase alpha subunit: sucD_3 (Fuma_05934); succinyl-CoA synthetase beta subunit: sucC (Fuma_05935).
Step 8: Succinyl-CoA <=> 2-Oxoglutarate. 2 Reduced ferredoxin + Succinyl-CoA + CO2 + 2 H+ <=> 2 Oxidized ferredoxin + 2-Oxoglutarate + CoA (R01197, EC 1.2.7.11, 1.2.7.3). Catalysed by 2-oxoglutarate/2-oxoacid ferredoxin oxidoreductase subunit alpha: korA; 2-oxoglutarate/2-oxoacid ferredoxin oxidoreductase subunit beta: korB.
Step 9: 2-Oxoglutarate <=> Isocitrate. Isocitrate + NADP+ <=> 2-Oxoglutarate + CO2 + NADPH + H+ (R00267, EC 1.1.1.42). Catalysed by isocitrate dehydrogenase: icd (Fuma_04626).
Step 10: Isocitrate <=> cis-Aconitate. Isocitrate <=> cis-Aconitate + H2O (R01900, EC 4.2.1.3). Catalysed by aconitate hydratase: acn (Fuma_00757).
Step 11: cis-Aconitate <=> Citrate. Citrate <=> cis-Aconitate + H2O (R01325, EC 4.2.1.3). Catalysed by aconitate hydratase: acn.
Step 12: Citrate <=> (3S)-Citryl-CoA. Reaction R01322. No gene is listed for this step.
Step 13: (3S)-Citryl-CoA <=> Oxaloacetate + Acetyl-CoA. Reaction R00354. No gene is listed for this step.

[Reaction sequence 7 (genes listed for only part of it)]
Step 1: beta-D-Glucose 6-phosphate <=> D-Glucono-1,5-lactone 6-phosphate. Reaction R02736 (zwf), as in step 1 of reaction sequence 2. Alternatively: Reaction R10907 (zwf), as in step 1 of reaction sequence 2.
Step 2: D-Glucono-1,5-lactone 6-phosphate <=> 6-Phospho-D-gluconate. Reaction R02035 (pgl_1, pgl_2, pgl_3), as in step 2 of reaction sequence 2.
Step 3: 6-Phospho-D-gluconate <=> D-Ribulose 5-phosphate. Reaction R01528 (gndA), as in step 3 of reaction sequence 2. Alternatively: Reaction R10221 (gndA), as in step 3 of reaction sequence 2.
Step 4: D-Ribulose 5-phosphate <=> D-Xylulose 5-phosphate (R01529, EC 5.1.3.1). Catalysed by ribulose-phosphate 3-epimerase: rpe (Fuma_01231).
Step 5: From the product of step 3: D-Ribulose 5-phosphate <=> D-Ribose 5-phosphate. D-Ribose 5-phosphate <=> D-Ribulose 5-phosphate (R01056, EC 5.3.1.6). Catalysed by ribose 5-phosphate isomerase B: ywlF_1 (Fuma_01452), ywlF_2 (Fuma_02233).
Step 6: D-Ribose 5-phosphate + D-Xylulose 5-phosphate <=> Sedoheptulose 7-phosphate + D-Glyceraldehyde 3-phosphate. Reaction R01641. No gene is listed for this step.
Step 7: Sedoheptulose 7-phosphate + D-Glyceraldehyde 3-phosphate <=> D-Erythrose 4-phosphate + D-Fructose 6-phosphate (R08575, EC 2.2.1.2). Catalysed by transaldolase: talA (Fuma_00507).
Step 8: D-Erythrose 4-phosphate + D-Xylulose 5-phosphate <=> D-Fructose 6-phosphate + D-Glyceraldehyde 3-phosphate. Reaction R01067. No gene is listed for this step.
Step 9: D-Fructose 6-phosphate <=> alpha-D-Glucose 6-phosphate. alpha-D-Glucose 6-phosphate <=> D-Fructose 6-phosphate (R13199, EC 5.3.1.9). Catalysed by glucose-6-phosphate isomerase: pgi (Fuma_01977).
Step 10: alpha-D-Glucose 6-phosphate <=> beta-D-Glucose 6-phosphate (R02739, EC 5.3.1.9). Catalysed by glucose-6-phosphate isomerase: pgi.

[Reaction sequence 8 (genes listed for only part of it)]
Step 1: CO2 + D-Ribulose 1,5-bisphosphate <=> 3-Phospho-D-glycerate. Reaction R00024. No gene is listed for this step.
Step 2: 3-Phospho-D-glycerate <=> 3-Phospho-D-glyceroyl phosphate. ATP + 3-Phospho-D-glycerate <=> ADP + 3-Phospho-D-glyceroyl phosphate (R01512, EC 2.7.2.3). Catalysed by phosphoglycerate kinase: pgk (Fuma_03819).
Step 3: 3-Phospho-D-glyceroyl phosphate <=> D-Glyceraldehyde 3-phosphate. D-Glyceraldehyde 3-phosphate + Orthophosphate + NAD+ <=> 3-Phospho-D-glyceroyl phosphate + NADH + H+ (R01061, EC 1.2.1.12). Catalysed by glyceraldehyde 3-phosphate dehydrogenase (phosphorylating): gapA (Fuma_01230).
Step 4: D-Glyceraldehyde 3-phosphate <=> Glycerone phosphate (R01015, EC 5.3.1.1). Catalysed by triosephosphate isomerase (TIM): pgk_tpi (Fuma_00187).
Step 5: D-Glyceraldehyde 3-phosphate + Glycerone phosphate <=> D-Fructose 1,6-bisphosphate. D-Fructose 1,6-bisphosphate <=> Glycerone phosphate + D-Glyceraldehyde 3-phosphate (R01068, EC 4.1.2.13). Catalysed by fructose-bisphosphate aldolase, class II: fba (Fuma_06464); fructose-bisphosphate aldolase, class I: fbaB (Fuma_04579).
Step 6: D-Fructose 1,6-bisphosphate <=> D-Fructose 6-phosphate. D-Fructose 1,6-bisphosphate + H2O <=> D-Fructose 6-phosphate + Orthophosphate (R00762, EC 3.1.3.11). Catalysed by fructose-1,6-bisphosphatase III: fbp (Fuma_00318).
Step 7: D-Fructose 6-phosphate + D-Glyceraldehyde 3-phosphate <=> D-Erythrose 4-phosphate + D-Xylulose 5-phosphate. Reaction R01067. No gene is listed for this step.
Step 8: D-Erythrose 4-phosphate + Glycerone phosphate <=> Sedoheptulose 1,7-bisphosphate. Sedoheptulose 1,7-bisphosphate <=> Glycerone phosphate + D-Erythrose 4-phosphate (R01829, EC 4.1.2.13). Catalysed by fructose-bisphosphate aldolase, class II: fba; fructose-bisphosphate aldolase, class I: fbaB.
Step 9: From the product of step 7: D-Erythrose 4-phosphate + D-Fructose 6-phosphate <=> Sedoheptulose 7-phosphate + D-Glyceraldehyde 3-phosphate. Reaction R08575 (talA), as in step 7 of reaction sequence 7.
Step 10: From the product of step 8: Sedoheptulose 1,7-bisphosphate <=> Sedoheptulose 7-phosphate. Reaction R01845. No gene is listed for this step.
Step 11: Sedoheptulose 7-phosphate + D-Glyceraldehyde 3-phosphate <=> D-Ribose 5-phosphate + D-Xylulose 5-phosphate. Reaction R01641. No gene is listed for this step.
Step 12: D-Ribose 5-phosphate <=> D-Ribulose 5-phosphate. Reaction R01056 (ywlF_1, ywlF_2), as in step 5 of reaction sequence 7.
Step 13: From the product of step 11: D-Xylulose 5-phosphate <=> D-Ribulose 5-phosphate. Reaction R01529 (rpe), as in step 4 of reaction sequence 7.
Step 14: D-Ribulose 5-phosphate <=> D-Ribulose 1,5-bisphosphate. Reaction R01523. No gene is listed for this step.

[Reaction sequence 9 (genes listed for only part of it)]
Step 1: Glycine <=> L-Serine. 5,10-Methylenetetrahydrofolate + Glycine + H2O <=> Tetrahydrofolate + L-Serine (R00945, EC 2.1.2.1). Catalysed by glycine hydroxymethyltransferase: glyA (Fuma_02162).
Step 2: L-Serine <=> Hydroxypyruvate. L-Serine + Glyoxylate <=> Hydroxypyruvate + Glycine (R00588, EC 2.6.1.45). Catalysed by alanine-glyoxylate transaminase / serine-glyoxylate transaminase / serine-pyruvate transaminase: pucG (Fuma_04774).
Step 3: Hydroxypyruvate <=> D-Glycerate. D-Glycerate + NAD+ <=> Hydroxypyruvate + NADH + H+ (R01388, EC 1.1.1.26). Catalysed by glyoxylate reductase: ghrB (Fuma_06653).
Step 4: D-Glycerate <=> 2-Phospho-D-glycerate. D-Glycerate + ATP <=> 2-Phospho-D-glycerate + ADP (R08572, EC 2.7.1.165). Catalysed by glycerate 2-kinase: ttuD (Fuma_06224).
Step 5: 2-Phospho-D-glycerate <=> Phosphoenolpyruvate. 2-Phospho-D-glycerate <=> Phosphoenolpyruvate + H2O (R00658, EC 4.2.1.11). Catalysed by enolase 1/2/3: eno (Fuma_04773).
Step 6: Phosphoenolpyruvate <=> Oxaloacetate. Reaction R00345. No gene is listed for this step.
Step 7: Oxaloacetate <=> (S)-Malate. Reaction R00342 (mdh_1), as in step 4 of reaction sequence 6.
Step 8: (S)-Malate <=> L-Malyl-CoA. Reaction R01256. No gene is listed for this step.
Step 9: L-Malyl-CoA <=> Glyoxylate. Reaction R00473. No gene is listed for this step.
Step 10: Glyoxylate <=> Glycine. Reaction R00588 (pucG), as in step 2 of reaction sequence 9.

[Reaction sequence 10 (genes listed for only part of it)]
Step 1: D-Gluconic acid <=> 2-Dehydro-3-deoxy-D-gluconate. Reaction R01538. No gene is listed for this step.
Step 2: 2-Dehydro-3-deoxy-D-gluconate <=> 2-Dehydro-3-deoxy-6-phospho-D-gluconate. ATP + 2-Dehydro-3-deoxy-D-gluconate <=> ADP + 2-Dehydro-3-deoxy-6-phospho-D-gluconate (R01541, EC 2.7.1.45). Catalysed by 2-dehydro-3-deoxygluconokinase: kdgK (Fuma_03988), iolC_3 (Fuma_05347).
Step 3: 2-Dehydro-3-deoxy-6-phospho-D-gluconate <=> D-Glyceraldehyde 3-phosphate + Pyruvate (R05605, EC 4.1.2.14). Catalysed by 2-dehydro-3-deoxyphosphogluconate aldolase / (4S)-4-hydroxy-2-oxoglutarate aldolase: eda (Fuma_03987).
Step 4: D-Glyceraldehyde 3-phosphate <=> 3-Phospho-D-glyceroyl phosphate. Reaction R01061 (gapA), as in step 3 of reaction sequence 8.
Step 5: 3-Phospho-D-glyceroyl phosphate <=> 3-Phospho-D-glycerate. Reaction R01512 (pgk), as in step 2 of reaction sequence 8.

[Further reactions]
  Acetyl-CoA <=> Malonyl-CoA. ATP + Acetyl-CoA + HCO3- <=> ADP + Orthophosphate + Malonyl-CoA (R00742, EC 6.4.1.2). Catalysed by acetyl-CoA carboxylase, biotin carboxylase subunit: accC (Fuma_03826); acetyl-CoA carboxylase carboxyl transferase subunit alpha: accA (Fuma_05402); acetyl-CoA carboxylase carboxyl transferase subunit beta: accD (Fuma_01233); acetyl-CoA carboxylase biotin carboxyl carrier protein: accB_1 (Fuma_02344), accB_2 (Fuma_03827).
  3-Hydroxypropionyl-CoA <=> Propenoyl-CoA. 3-Hydroxypropionyl-CoA <=> Propenoyl-CoA + H2O (R03045, EC 4.2.1.17). Catalysed by 3-hydroxyacyl-CoA dehydrogenase / enoyl-CoA hydratase / 3-hydroxybutyryl-CoA epimerase: fadJ (Fuma_00227).
  Crotonoyl-CoA <=> (S)-3-Hydroxybutanoyl-CoA. (S)-3-Hydroxybutanoyl-CoA <=> Crotonoyl-CoA + H2O (R03026, EC 4.2.1.17). Catalysed by 3-hydroxyacyl-CoA dehydrogenase / enoyl-CoA hydratase / 3-hydroxybutyryl-CoA epimerase: fadJ.
  (S)-3-Hydroxybutanoyl-CoA <=> Acetoacetyl-CoA. (S)-3-Hydroxybutanoyl-CoA + NAD+ <=> Acetoacetyl-CoA + NADH + H+ (R01975, EC 1.1.1.35). Catalysed by 3-hydroxyacyl-CoA dehydrogenase / enoyl-CoA hydratase / 3-hydroxybutyryl-CoA epimerase: fadJ.
  Acetoacetyl-CoA <=> Acetyl-CoA. 2 Acetyl-CoA <=> CoA + Acetoacetyl-CoA (R00238, EC 2.3.1.9). Catalysed by acetyl-CoA C-acetyltransferase: Fuma_00226, thlA (Fuma_03275).
  Oxaloacetate + Acetyl-CoA <=> Citrate. Citrate + CoA <=> Acetyl-CoA + H2O + Oxaloacetate (R00351, EC 2.3.3.1, 2.3.3.5). Catalysed by citrate synthase: gltA (Fuma_00955); 2-methylcitrate synthase: prpC (Fuma_04387).
  Isocitrate <=> Oxalosuccinate. Isocitrate + NADP+ <=> Oxalosuccinate + NADPH + H+ (R01899, EC 1.1.1.42). Catalysed by isocitrate dehydrogenase: icd.
  Oxalosuccinate <=> 2-Oxoglutarate. Oxalosuccinate <=> 2-Oxoglutarate + CO2 (R00268, EC 1.1.1.42). Catalysed by isocitrate dehydrogenase: icd.
  2-Oxoglutarate <=> L-Glutamate. L-Glutamate + NADP+ + H2O <=> 2-Oxoglutarate + Ammonia + NADPH + H+ (R00248, EC 1.4.1.13, 1.4.1.3). Catalysed by glutamate dehydrogenase (NAD(P)+): gdhA (Fuma_06344); glutamate synthase (NADPH) large chain: gltB_2 (Fuma_02378); glutamate synthase (NADPH) small chain: gltB_3 (Fuma_02379).
  5-Aminopentanoate <=> 5-Oxopentanoate. 5-Aminopentanoate + 2-Oxoglutarate <=> 5-Oxopentanoate + L-Glutamate (R02274, EC 2.6.1.48). Catalysed by 4-aminobutyrate aminotransferase / (S)-3-amino-2-methylpropionate transaminase / 5-aminovalerate transaminase: gabT (Fuma_06382).
  5-Oxopentanoate <=> Glutarate. 5-Oxopentanoate + NAD+ + H2O <=> Glutarate + NADH + H+ (R02401, EC 1.2.1.20). Catalysed by succinate-semialdehyde dehydrogenase / glutarate-semialdehyde dehydrogenase: gabD_1 (Fuma_01884), gabD_2 (Fuma_03241).
  (S)-2-Hydroxyglutarate <=> 2-Oxoglutarate. (S)-2-Hydroxyglutarate + Quinone <=> 2-Oxoglutarate + Hydroquinone (R12217, EC 1.1.5.13). Catalysed by (S)-2-hydroxyglutarate dehydrogenase: lhgO (Fuma_03813).
  Phenylacetic acid <=> Phenylacetyl-CoA. ATP + Phenylacetic acid + CoA <=> AMP + Diphosphate + Phenylacetyl-CoA (R02539, EC 6.2.1.30). Catalysed by phenylacetate-CoA ligase: Fuma_00447.
  5-Carboxy-2-pentenoyl-CoA <=> (3S)-3-Hydroxyadipyl-CoA. 5-Carboxy-2-pentenoyl-CoA + H2O <=> (3S)-3-Hydroxyadipyl-CoA (R06942, EC 4.2.1.17). Catalysed by 3-hydroxyacyl-CoA dehydrogenase / enoyl-CoA hydratase / 3-hydroxybutyryl-CoA epimerase: fadJ.
  (3S)-3-Hydroxyadipyl-CoA <=> 3-Oxoadipyl-CoA. (3S)-3-Hydroxyadipyl-CoA + NAD+ <=> 3-Oxoadipyl-CoA + NADH + H+ (R06941, EC 1.1.1.35). Catalysed by 3-hydroxyacyl-CoA dehydrogenase / enoyl-CoA hydratase / 3-hydroxybutyryl-CoA epimerase: fadJ.
  CO2 <=> Formylmethanofuran. Formylmethanofuran + 2 Oxidized ferredoxin + H2O <=> Methanofuran + 2 Reduced ferredoxin + CO2 + 2 H+ (R03015, EC 1.2.7.12). Catalysed by formylmethanofuran dehydrogenase subunit A: fhcA (Fuma_04482); formylmethanofuran dehydrogenase subunit B: Fuma_00275, narB_1 (Fuma_04485); formylmethanofuran dehydrogenase subunit C: fhcC (Fuma_04481); formylmethanofuran dehydrogenase subunit D: Fuma_04488.
  Formylmethanofuran <=> 5-Formyl-5,6,7,8-tetrahydromethanopterin. Formylmethanofuran + 5,6,7,8-Tetrahydromethanopterin <=> Methanofuran + 5-Formyl-5,6,7,8-tetrahydromethanopterin (R03390, EC 2.3.1.101). Catalysed by formylmethanofuran--tetrahydromethanopterin N-formyltransferase: fhcD (Fuma_04732).
  5-Formyl-5,6,7,8-tetrahydromethanopterin <=> 5,10-Methenyltetrahydromethanopterin. 5,10-Methenyltetrahydromethanopterin + H2O <=> 5-Formyl-5,6,7,8-tetrahydromethanopterin + H+ (R03464, EC 3.5.4.27). Catalysed by methenyltetrahydromethanopterin cyclohydrolase: mch (Fuma_00366).
  Acetate <=> Acetyl-CoA. ATP + Acetate + CoA <=> AMP + Diphosphate + Acetyl-CoA (R00235, EC 6.2.1.1). Catalysed by acetyl-CoA synthetase: acsA (Fuma_00205).
  10-Formyltetrahydrofolate <=> 5,10-Methenyltetrahydrofolate. 5,10-Methenyltetrahydrofolate + H2O <=> 10-Formyltetrahydrofolate + H+ (R01655, EC 3.5.4.9). Catalysed by methylenetetrahydrofolate dehydrogenase (NADP+) / methenyltetrahydrofolate cyclohydrolase: folD (Fuma_04515).
  5,10-Methenyltetrahydrofolate <=> 5,10-Methylenetetrahydrofolate. 5,10-Methylenetetrahydrofolate + NADP+ <=> 5,10-Methenyltetrahydrofolate + NADPH (R01220, EC 1.5.1.5). Catalysed by methylenetetrahydrofolate/methylenetetrahydromethanopterin dehydrogenase (NADP+): mtdA (Fuma_03860); methylenetetrahydrofolate dehydrogenase (NADP+) / methenyltetrahydrofolate cyclohydrolase: folD.
  5,10-Methylenetetrahydrofolate <=> 5-Methyltetrahydrofolate. 5-Methyltetrahydrofolate + NAD+ <=> 5,10-Methylenetetrahydrofolate + NADH + H+ (R07168, EC 1.5.1.54). Catalysed by methylenetetrahydrofolate reductase (NADH): metF (Fuma_00841).
  (2R)-O-Phospho-3-sulfolactate <=> (2R)-3-Sulfolactate. (2R)-O-Phospho-3-sulfolactate + H2O <=> (2R)-3-Sulfolactate + Orthophosphate (R05789, EC 3.1.3.71). Catalysed by 2-phosphosulfolactate phosphatase: comB (Fuma_03608).
  (2R)-3-Sulfolactate <=> 3-Sulfopyruvate. (2R)-3-Sulfolactate + NAD+ <=> 3-Sulfopyruvate + NADH + H+ (R07136, EC 1.1.1.37). Catalysed by malate dehydrogenase: mdh_1.
  D-Galactonate <=> 2-Dehydro-3-deoxy-D-galactonate. D-Galactonate <=> 2-Dehydro-3-deoxy-D-galactonate + H2O (R03033, EC 4.2.1.6). Catalysed by galactonate dehydratase: dgoD_2 (Fuma_05623).
  L-Xylulose 5-phosphate <=> L-Ribulose 5-phosphate. L-Ribulose 5-phosphate <=> L-Xylulose 5-phosphate (R03244, EC 5.1.3.22). Catalysed by L-ribulose-5-phosphate 3-epimerase: Fuma_00747, ulaE (Fuma_01103), Fuma_02725.
  D-Galacturonate <=> D-Tagaturonate (R01983, EC 5.3.1.12). Catalysed by glucuronate isomerase: uxaC (Fuma_06233).
  D-Fructose 6-phosphate <=> D-Fructose 1,6-bisphosphate. ATP + D-Fructose 6-phosphate <=> ADP + D-Fructose 1,6-bisphosphate (R00756, EC 2.7.1.11). Catalysed by ATP-dependent phosphofructokinase / diphosphate-dependent phosphofructokinase: pfkA_1 (Fuma_03814), pfkA_2 (Fuma_03825).
  Oxaloacetate <=> Phosphoenolpyruvate. ATP + Oxaloacetate <=> ADP + Phosphoenolpyruvate + CO2 (R00341, EC 4.1.1.49). Catalysed by phosphoenolpyruvate carboxykinase (ATP): pckA (Fuma_03511).
  N(alpha)-Acetyl-L-2,4-diaminobutyrate <=> L-2,4-Diaminobutanoate. N(alpha)-Acetyl-L-2,4-diaminobutyrate + H2O <=> L-2,4-Diaminobutanoate + Acetate (R09801, EC 3.5.1.125). Catalysed by N2-acetyl-L-2,4-diaminobutanoate deacetylase: Fuma_03204.
  Nitrite <=> Ammonia. Ammonia + 2 H2O + 6 Oxidized ferredoxin <=> Nitrite + 6 Reduced ferredoxin + 6 H+ (R00790, EC 1.7.7.1). Catalysed by ferredoxin-nitrite reductase: sir_2 (Fuma_05799).
  Thiosulfate <=> Tetrathionate. 2 Thiosulfate + 2 Ferricytochrome c <=> Tetrathionate + 2 Ferrocytochrome c (R00029, EC 1.8.2.2). Catalysed by thiosulfate dehydrogenase: Fuma_00550.
  (Z)-But-2-ene-1,2,3-tricarboxylate <=> (2S,3R)-3-Hydroxybutane-1,2,3-tricarboxylate. (2S,3R)-3-Hydroxybutane-1,2,3-tricarboxylate <=> (Z)-But-2-ene-1,2,3-tricarboxylate + H2O (R04425, EC 4.2.1.99). Catalysed by aconitate hydratase A / 2-methylisocitrate dehydratase: acn.

The pathway described above: Microbial metabolism in diverse environments - Fuerstiella marisgermanici
KEGG pathway fmr01120
Class: Pathway map
